Vitamins and Cofactor Biosynthesis in an organism or community that the file does not name
Subsystem of NT5044 (franciscozorrilla/melanie_screen_GEMs), a genome-scale metabolic model of an organism or community that the file does not name. It holds 4 reactions and 2 genes.
The model file names no subsystems; reactions are grouped by the subsystem or pathway that their identifiers have in BiGG, VMH, KEGG or MetaCyc, so a group may be only a fragment of its pathway.

- 4-Amino-5-hydroxymethyl-2-methylpyrimidine + CTP → 4-Amino-2-methyl-5-phosphomethylpyrimidine + CDP + H+ in the cytosol. Hydroxymethylpyrimidine kinase (CTP), encoded by NC_017867_1_1195.
- 4-Amino-5-hydroxymethyl-2-methylpyrimidine + UTP → 4-Amino-2-methyl-5-phosphomethylpyrimidine + H+ + UDP in the cytosol. Hydroxymethylpyrimidine kinase (UTP), encoded by NC_017867_1_1195.
- 4-Amino-5-hydroxymethyl-2-methylpyrimidine + GTP → 4-Amino-2-methyl-5-phosphomethylpyrimidine + GDP + H+ in the cytosol. Hydroxymethylpyrimidine kinase (GTP), encoded by NC_017867_1_1195.
- 2-C-methyl-D-erythritol 2,4-cyclodiphosphate + H+ + Ferredoxin (reduced form 4:2) → 1-hydroxy-2-methyl-2-(E)-butenyl 4-diphosphate + H2O + Ferredoxin (oxidized form 4:2) in the cytosol. 2C-methyl-D-erythritol 2,4 cyclodiphosphate dehydratase, encoded by NC_017867_1_1207.

Genes: NC_017867_1_1195, NC_017867_1_1207